# Efferocytosis - Sagittula sp. P11
KEGG pathway sagu04148
Organism: Sagittula sp. P11 (Prokaryotes > Bacteria > Alphaproteobacteria > Sagittula)
Projected from a reference pathway through KEGG orthologs, so not all of it need apply to this organism.
Class: Cellular Processes > Transport and catabolism

Genes
- CDO87_01935: ornithine decarboxylase [K01581; EC 4.1.1.17]
- petA (CDO87_11945): ubiquinol-cytochrome c reductase iron-sulfur subunit [K00411; EC 7.1.1.8]
